One subsystem of Creole Potato Metabolic Model v1.3 - Criolla Colombia (oquinterol/GEMs-Phureja-Creole), a genome-scale metabolic model of an organism or community that the file does not name: 4 reactions and 3 genes.
The model file names no subsystems; reactions are grouped by the subsystem or pathway that their identifiers have in BiGG, VMH, KEGG or MetaCyc, so a group may be only a fragment of its pathway.

1. Sulfite:oxygen oxidoreductase, EC 1.8.3.1
   H2O + O2 + Sulfite ⇌ H2O2 + Sulfate + H+  (cytosol)
   Genes: NIA1 or g34306.t1

2. Sulfite:oxygen oxidoreductase, EC 1.8.3.1
   H2O + O2 + Sulfite ⇌ H2O2 + Sulfate + H+  (compartment x0)
   Genes: NIA1 or g34306.t1

3. AMP,sulfite:glutathione-disulfide oxidoreductase, EC 1.8.4.9
   AMP + H+ + Sulfite + Oxidized glutathione ⇌ 2 GSH + APS  (cytosol)
   Genes: APR1 or APR1 or APR1 or APR1

4. AMP,sulfite:glutathione-disulfide oxidoreductase, EC 1.8.4.9
   AMP + H+ + Sulfite + Oxidized glutathione ⇌ 2 GSH + APS  (d0)
   Genes: APR1 or APR1 or APR1 or APR1

Genes: NIA1, g34306.t1, APR1

Subsystem: Sulfur metabolism